Starch and sucrose metabolism in Lactobacillus kefiranofaciens subsp. kefiranofaciens DSM 5016 = JCM 6985
Subsystem of Lactobacillus kefiranofaciens subsp. kefiranofaciens DSM 5016 = JCM 6985 (Tjmoutinho/Lactobacillus), a genome-scale metabolic model of Lactobacillus kefiranofaciens subsp. kefiranofaciens DSM 5016 = JCM 6985. It holds 11 reactions and 11 genes.
The model file names no subsystems; reactions are grouped by the subsystem or pathway that their identifiers have in BiGG, VMH, KEGG or MetaCyc, so a group may be only a fragment of its pathway.

reaction | equation | compartment | EC | gene rule | PMID
rxn01966_c: alpha,alpha-Trehalose:orthophosphate beta-D-glucosyltransferase | Phosphate + TRHL ⇌ D-Glucose + beta-D-Glucose 1-phosphate | cytosol | 2.4.1.64 | 1423827_._3_._peg_._1014 | -
rxn01132_c: Maltose:phosphate 1-beta-D-glucosyltransferase | Phosphate + Maltose ⇌ D-Glucose + beta-D-Glucose 1-phosphate | cytosol | 2.4.1.8 | 1423827_._3_._peg_._1014 | -
rxn05746_c: Maltodextrin glucosidase (maltotriose) | H2O + Amylotriose ⇌ D-Glucose + Maltose | cytosol | 2.4.1.8, 3.2.1.20 | 1423827_._3_._peg_._1017 | -
rxn00022_c: maltose glucohydrolase | H2O + Maltose → 2 D-Glucose | cytosol | 3.2.1.20 | 1423827_._3_._peg_._1017 or 1423827_._3_._peg_._771 | -
rxn01967_c: beta-D-Glucose 1-phosphate 1,6-phosphomutase | beta-D-Glucose 1-phosphate ⇌ beta-D-Glucose 6-phosphate | cytosol | 5.4.2.6 | 1423827_._3_._peg_._1013 or 1423827_._3_._peg_._1013 | -
rxn00020_c: cellobiose glucohydrolase | H2O + CELB → 2 beta-D-Glucose | cytosol | 3.2.1.21 | 1423827_._3_._peg_._1750 | -
rxn00607_c: Maltose-6'-phosphate 6-phosphoglucohydrolase | H2O + maltose-6-phosphate → D-Glucose + D-glucose-6-phosphate | cytosol | 3.2.1.122 | 1423827_._3_._peg_._2244 or 1423827_._3_._peg_._2245 | -
rxn00222_c: cellobiose glucohydrolase | H2O + CELB → 2 D-Glucose | cytosol | 3.2.1.21, 3.2.1.74 | 1423827_._3_._peg_._1750 | -
rxn00577_c: sucrose:phosphate alpha-D-glucosyltransferase | Phosphate + Sucrose ⇌ D-Fructose + Glucose-1-phosphate | cytosol | 2.4.1.7 | 1423827_._3_._peg_._1043 | -
rxn00695_c: ATP:alpha-D-glucose-1-phosphate adenylyltransferase | ATP + Glucose-1-phosphate ⇌ PPi + ADPglucose | cytosol | 2.7.7.27 | 1423827_._3_._peg_._1642 and 1423827_._3_._peg_._1643 | -
rxn01215_c: 3-phospho-D-glyceroyl-phosphate:alpha-D-glucose-1-phosphate 6-phosphotransferase | H+ + Glucose-1-phosphate + 1,3-Bisphospho-D-glycerate ⇌ 3-Phosphoglycerate + alpha-D-glucose-1,6-biphosphate | cytosol | 2.7.1.106 | 1423827_._3_._peg_._1976 | -

Genes: 1423827_._3_._peg_._1017, 1423827_._3_._peg_._771, 1423827_._3_._peg_._1642, 1423827_._3_._peg_._1643, 1423827_._3_._peg_._1014, 1423827_._3_._peg_._1750, 1423827_._3_._peg_._1976, 1423827_._3_._peg_._1013, 1423827_._3_._peg_._2244, 1423827_._3_._peg_._2245, 1423827_._3_._peg_._1043